AGORA2 Enterococcus faecalis B1843: genome-scale metabolic model of Enterococcus faecalis B1843 (version 2.01)
AGORA2 reconstructs the metabolism of human-associated microbes: drafts from KBase/ModelSEED refined with the DEMETER pipeline (Heinken et al. 2023, PMID 36658342).

The model has 1233 reactions, 1065 metabolites and 787 genes. Metabolites by compartment: cytosol 900, extracellular space 165.

Subsystems (reactions, genes):
- Exchange/demand reaction: 180, 126
- Transport, extracellular: 174, 182
- Glycerophospholipid metabolism: 155, 21
- Fatty acid synthesis: 109, 6
- Nucleotide interconversion: 71, 37
- Cell wall biosynthesis: 64, 29
- Glycolysis/gluconeogenesis: 30, 36
- Ubiquinone and other terpenoid-quinone biosynthesis: 24, 11
- Folate metabolism: 22, 17
- Pyrimidine synthesis: 22, 15
- Pentose phosphate pathway: 20, 16
- Peptide metabolism: 18, 2
- Pyruvate metabolism: 17, 23
- Pyrimidine catabolism: 16, 12
- Valine, leucine, and isoleucine metabolism: 14, 7
- Arginine and proline metabolism: 14, 18
- Purine catabolism: 12, 12
- Aminosugar metabolism: 12, 16
- Terpenoid backbone biosynthesis: 12, 6
- Vitamin B12 metabolism: 11, 1
- CoA synthesis: 11, 12
- Purine synthesis: 11, 12
- Methionine and cysteine metabolism: 11, 16
- Reactions with no subsystem: 11, 10
- Phenylalanine metabolism: 11, 14
- Fructose and mannose metabolism: 11, 9
- NAD metabolism: 11, 9
- Glycine, serine, alanine, and threonine metabolism: 10, 8
- Starch and sucrose metabolism: 10, 12
- Thiamine metabolism: 9, 10
- Galactose metabolism: 8, 13
- Lysine metabolism: 7, 6
- Pentose and glucuronate interconversions: 7, 9
- Heme synthesis: 7, 2
- Alanine and aspartate metabolism: 6, 7
- Glutamate metabolism: 6, 6
- Drug metabolism: 6, 7
- Vitamin B2 metabolism: 6, 7
- Tyrosine metabolism: 5, 6
- Squalene and cholesterol synthesis: 5, 5
- Propanoate metabolism: 4, 4
- Nucleotide salvage pathway: 4, 4
- Glutathione metabolism: 4, 4
- Citric acid cycle: 4, 6
- Cholesterol metabolism: 4, 5
- Urea cycle: 4, 1
- Fatty acid oxidation: 3, 5
- Butanoate metabolism: 3, 2
- Plant polysaccharide degradation: 3, 0
- Inositol phosphate metabolism: 3, 1
- Glyoxylate and dicarboxylate metabolism: 3, 2
- ROS detoxification: 3, 3
- Benzoate degradation: 2, 2
- Vitamin B6 metabolism: 2, 1
- Nucleotide sugar metabolism: 2, 3
- tRNA Charging: 2, 1
- Selenoamino acid metabolism: 2, 2
- Unassigned: 2, 5
- Aminobenzoate degradation: 1, 1
- Ascorbate and aldarate metabolism: 1, 1
- Beta-alanine metabolism: 1, 1
- Biotin metabolism: 1, 3
- Heparan sulfate degradation: 1, 3
- Tetrahydrobiopterin metabolism: 1, 1
- Miscellaneous: 1, 0
- Biosynthesis of siderophore group nonribosomal peptides: 1, 1
- Oxidative phosphorylation: 1, 1
- Lipoate metabolism: 1, 2
- Lipopolysaccharide biosynthesis: 1, 1
- Others: 1, 1
- Sulfur metabolism: 1, 2